adenosylcobinamideGDP salvage from cobinamide II in an organism or community that the file does not name
Subsystem of output_pathwaytools_CFT073 (PaulineGHG/aucomana), a genome-scale metabolic model of an organism or community that the file does not name. It holds 3 reactions and 2 genes.

1. RXN-19338
   a [reduced flavoprotein] + 2 [corrinoid adenosyltranferase]-cob(II)inamide -> an [oxidized flavoprotein] + 2 H+ + 2 [corrinoid adenosyltranferase]-cob(I)inamide  (cytosol)

2. Ethanolamine utilization cobalamin adenosyltransferase (RXN-19343)
   2 ATP + 2 [corrinoid adenosyltranferase]-cob(I)inamide -> 2 adenosylcobinamide + 2 triphosphate + 2 a  (cytosol)
   Genes: (c1735) or (c2984)

3. Ethanolamine utilization cobalamin adenosyltransferase (RXN-19342)
   cob(II)inamide + a -> [corrinoid adenosyltranferase]-cob(II)inamide  (cytosol)
   Genes: (c1735) or (c2984)

Genes: c1735, c2984